Threonine and Lysine Metabolism in an organism or community that the file does not name
Subsystem of 868_or_mb1_mdr_rdr_dp_mb2_lib_bz_fix (JorgeAEP/JorgeEspejel_MasterThesis), a genome-scale metabolic model of an organism or community that the file does not name. It holds 17 reactions and 25 genes.
The model file names no subsystems; reactions are grouped by the subsystem or pathway that their identifiers have in BiGG, VMH, KEGG or MetaCyc, so a group may be only a fragment of its pathway.

reaction | equation | compartment | EC | gene rule | PMID
APPLDHr: Aminopropanol dehydrogenase reversible | Aminoacetone + H+ + NADH ⇌ 1-Aminopropan-2-ol + NAD+ | cytosol | 1.1.1.75, 2.3.1.37 | - | -
ASPK: Aspartate kinase | L-Aspartate + ATP ⇌ 4-Phospho-L-aspartate + ADP | cytosol | 2.7.2.4 | NCJNGA_02696 | -
ASAD: Aspartate-semialdehyde dehydrogenase | L-Aspartate 4-semialdehyde + NADP+ + Phosphate ⇌ 4-Phospho-L-aspartate + H+ + NADPH | cytosol | 1.2.1.11 | NCJNGA_03060 | -
ATHRDHr: L-allo-threonine dehydrogenase | L-Allo-threonine + NADP+ ⇌ L-2-Amino-3-oxobutanoate + H+ + NADPH | cytosol | 1.1.1.381 | NCJNGA_00541 or NCJNGA_04743 | -
HSDy: Homoserine dehydrogenase (NADPH) | L-Homoserine + NADP+ ⇌ L-Aspartate 4-semialdehyde + H+ + NADPH | cytosol | 1.1.1.3 | NCJNGA_04005 | -
DHDPS: Dihydrodipicolinate synthase | L-Aspartate 4-semialdehyde + Pyruvate → 2,3-Dihydrodipicolinate + 2 H2O + H+ | cytosol | - | NCJNGA_01910 or NCJNGA_03728 | -
DHDPRy: Dihydrodipicolinate reductase (NADPH) | 2,3-Dihydrodipicolinate + H+ + NADPH → NADP+ + 2,3,4,5-Tetrahydrodipicolinate | cytosol | 1.3.1.26 | NCJNGA_00233 | -
THDPS: Tetrahydrodipicolinate succinylase | H2O + Succinyl-CoA + 2,3,4,5-Tetrahydrodipicolinate → CoA + N-Succinyl-2-L-amino-6-oxoheptanedioate | cytosol | 2.3.1.117 | NCJNGA_01898 or NCJNGA_03088 | -
SDPTA: Succinyldiaminopimelate transaminase | 2-Oxoglutarate + N-Succinyl-LL-2,6-diaminoheptanedioate ⇌ L-Glutamate + N-Succinyl-2-L-amino-6-oxoheptanedioate | cytosol | 2.6.1.17 | NCJNGA_02087 or NCJNGA_02422 or NCJNGA_03089 | -
HSK: Homoserine kinase | ATP + L-Homoserine → ADP + H+ + O-Phospho-L-homoserine | cytosol | 2.7.1.39 | NCJNGA_04228 | -
THRS: Threonine synthase | H2O + O-Phospho-L-homoserine → Phosphate + L-Threonine | cytosol | 4.2.3.1 | NCJNGA_04004 | -
THRA: Threonine aldolase | L-Threonine → Acetaldehyde + Glycine | cytosol | 4.1.2.48, 4.1.2.5 | NCJNGA_01106 or NCJNGA_01249 or NCJNGA_03412 | -
SDPDS: Succinyl-diaminopimelate desuccinylase | H2O + N-Succinyl-LL-2,6-diaminoheptanedioate → LL-2,6-Diaminoheptanedioate + Succinate | cytosol | 3.5.1.18 | NCJNGA_03086 or NCJNGA_04266 | -
DAPE: Diaminopimelate epimerase | LL-2,6-Diaminoheptanedioate ⇌ Meso-2,6-Diaminoheptanedioate | cytosol | 5.1.1.7 | NCJNGA_01443 | -
DAPDC: Diaminopimelate decarboxylase | Meso-2,6-Diaminoheptanedioate + H+ → CO2 + L-Lysine | cytosol | 4.1.1.20 | NCJNGA_02996 or NCJNGA_04244 | -
LYSDC: Lysine decarboxylase | H+ + L-Lysine → 1,5-Diaminopentane + CO2 | cytosol | 4.1.1.18 | NCJNGA_02088 or NCJNGA_03570 | -
THRA2: L-allo-Threonine Aldolase | L-Allo-threonine → Acetaldehyde + Glycine | cytosol | - | NCJNGA_01249 or NCJNGA_03412 | -